One subsystem of RAW264_7_withacetate_lactate (mabouelkheirdepauw/modelwithlactateandacetate), a genome-scale metabolic model of Mus musculus: 3 reactions and 2 genes.

reaction | equation | compartment | EC | gene rule | PMID
Adenine phosphoribosyltransferase | Adenine + 5-Phospho-alpha-D-ribose 1-diphosphate → AMP + Diphosphate | cytoplasm | 2.4.2.7, 2.4.2.8 | Aprt | -
Guanine phosphoribosyltransferase | Guanine + 5-Phospho-alpha-D-ribose 1-diphosphate → GMP + Diphosphate | cytoplasm | 2.4.2.22, 2.4.2.7, 2.4.2.8 | Hprt1 | -
Hypoxanthine phosphoribosyltransferase (Hypoxanthine) | Hypoxanthine + 5-Phospho-alpha-D-ribose 1-diphosphate → IMP + Diphosphate | cytoplasm | 2.4.2.8 | Hprt1 | -

Genes: Aprt, Hprt1

Subsystem: Salvage Pathway